Lysine biosynthesis in Pongo abelii
Subsystem of Path2Models BMID000000140269, a genome-scale metabolic model of Pongo abelii. It holds 7 reactions and 5 genes.
The model assigns no subsystems; reactions are grouped by the KEGG pathway of their KEGG reaction, so a group may be only a fragment of its pathway. Arrows are two-way because the pipeline did not curate directions.

1. L-2-aminoadipate-6-semialdehyde:NAD(P)+ 6-oxidoreductase (MNXR59445_i), EC 1.2.1.31
   H(+) + L-2-aminoadipate + ATP ⇌ diphosphate(3-) + L-Aminoadipate_adenylate  (intracellular)
   Genes: ALDH7A1
   KEGG R03098

2. L-2-Aminoadipate-6-semialdehyde:NAD(P)+ 6-oxidoreductase (MNXR59725_i), EC 1.2.1.31
   L-Aminoadipate_adenylate + Holo-Lys2 ⇌ H(+) + AMP + alpha-Aminoadipoyl-S-acyl enzyme  (intracellular)
   Genes: ALDH7A1
   KEGG R04863

3. L-2-Aminoadipate-6-semialdehyde:NAD(P)+ 6-oxidoreductase (MNXR48677_i), EC 1.2.1.31
   H(+) + alpha-Aminoadipoyl-S-acyl enzyme + NADPH ⇌ allysine zwitterion + NADP(+) + Holo-Lys2  (intracellular)
   Genes: ALDH7A1
   KEGG R04390

4. N6-(L-1,3-Dicarboxypropyl)-L-lysine:NADP+ oxidoreductase (MNXR32358_i), EC 1.5.1.10, 1.5.1.9
   H2O + L-saccharopine + NADP(+) ⇌ H(+) + allysine zwitterion + NADPH + L-glutamate  (intracellular)
   Genes: AASS
   KEGG R02315

5. L-2-aminoadipate:2-oxoglutarate aminotransferase (MNXR30562_i), EC 2.6.1.39
   2-oxoglutarate + L-2-aminoadipate ⇌ 2-oxoadipate(2-) + L-glutamate  (intracellular)
   Genes: AADAT
   KEGG R01939

6. 2-Hydroxybutane-1,2,4-tricarboxylate hydro-lyase (MNXR3441_i), EC 4.2.1.114, 4.2.1.36, 4.2.1.79
   H2O + but-1-ene-1,2,4-tricarboxylate ⇌ (2R)-homocitrate  (intracellular)
   Genes: ACO1 or ACO2
   KEGG R03444

7. N6-(L-1,3-Dicarboxypropyl)-L-lysine:NAD+ oxidoreductase (L-lysine-forming) (MNXR4761_i), EC 1.5.1.7
   H2O + L-saccharopine + NAD(+) ⇌ H(+) + NADH(2-) + 2-oxoglutarate + L-lysinium(1+)  (intracellular)
   Genes: AASS
   KEGG R00715